Citric acid cycle in Staphylococcus aureus subsp aureus CIG1500
Subsystem of AGORA2 Staphylococcus aureus subsp aureus CIG1500, a genome-scale metabolic model of Staphylococcus aureus subsp aureus CIG1500, version 2.01. It holds 22 reactions and 23 genes.

- Citrate <-> cis-Aconitate + Water in the cytosol. aconitase (half-reaction A, Citrate hydro-lyase) (EC 4.2.1.3), encoded by DH58_RS15055 and unknown gene. MetaNetX MNXR443.
- cis-Aconitate + Water <-> Isocitrate in the cytosol. aconitase (half-reaction B, Isocitrate hydro-lyase) (EC 4.2.1.3), encoded by DH58_RS15055 and unknown gene. MetaNetX MNXR30609.
- Isocitrate + Nicotinamide adenine dinucleotide -> 2-Oxoglutarate + Carbon dioxide + Nicotinamide adenine dinucleotide - reduced in the cytosol. isocitrate dehydrogenase NAD irreversible, no gene assigned.
- Carbon dioxide + Reduced ferredoxin + Succinyl-CoA <-> 2-Oxoglutarate + Coenzyme A + Oxidized ferredoxin + proton in the cytosol. 2-oxoglutarate synthase (rev) (EC 1.2.7.3), encoded by DH58_RS14585 or DH58_RS14590. MetaNetX MNXR84838.
- 2-Oxoglutarate + proton + Thiamine diphosphate -> 3-Carboxy-1-hydroxypropyl-ThPP + Carbon dioxide in the cytosol. 2-oxoglutarate dehydrogenase (EC 1.2.4.2), encoded by 931437.3.2222_12.peg or 931437.3.2223_11.peg. MetaNetX MNXR70375.
- 3-Carboxy-1-hydroxypropyl-ThPP + lipoamide <-> S-Succinyldihydrolipoamide + Thiamine diphosphate in the cytosol. 3-Carboxy-1-hydroxypropyl-ThPP:lipoamide (EC 1.2.4.2), encoded by 931437.3.2222_12.peg or 931437.3.2223_11.peg. MetaNetX MNXR79613.
- Isocitrate + Nicotinamide adenine dinucleotide phosphate -> 2-Oxoglutarate + Carbon dioxide + Nicotinamide adenine dinucleotide phosphate - reduced in the cytosol. Isocitrate Dehydrogenase (NADP) (EC 1.1.1.42), encoded by 931437.3.2574_7.peg.
- Citrate + Coenzyme A + proton <-> Acetyl-CoA + Water + Oxaloacetate in the cytosol. Oxaloacetate synthase, reversible (EC 2.3.3.1, 2.3.3.3, 4.1.3.7), encoded by 931437.3.2575.peg. MetaNetX MNXR1298.
- L-malate + Nicotinamide adenine dinucleotide <-> proton + Nicotinamide adenine dinucleotide - reduced + Oxaloacetate in the cytosol. Malate Dehydrogenase (EC 1.1.1.299, 1.1.1.37), encoded by 931437.3.596_38.peg or 931437.3.955_38.peg. Rhea 21435; KEGG R00342; MetaNetX MNXR101439.
- ATP + Oxaloacetate -> ADP + Carbon dioxide + Phosphoenolpyruvate in the cytosol. phosphoenolpyruvate carboxykinase (EC 4.1.1.49), encoded by 931437.3.2672_20.peg.
- Flavin adenine dinucleotide reduced + Ubiquinone-8 <-> Flavin adenine dinucleotide oxidized + Ubiquinol-8 in the cytosol. succinate dehyrdogenase (EC 1.3.99.1), encoded by (DH58_RS13860 and DH58_RS13855) or DH58_RS13850. MetaNetX MNXR84240.
- Fumarate + Ubiquinol-8 -> Ubiquinone-8 + Succinate in the cytosol. fumarate reductase (EC 1.3.99.1), no gene assigned.
- Flavin adenine dinucleotide oxidized + Succinate <-> Flavin adenine dinucleotide reduced + Fumarate in the cytosol. succinate dehydrogenase (EC 1.3.5.2), encoded by DH58_RS13850 and DH58_RS13860 and DH58_RS13855. MetaNetX MNXR82874.
- Fumarate + Water <-> L-malate in the cytosol. Fumarase (EC 4.2.1.2), encoded by 931437.3.2739_36.peg. Rhea 12463; KEGG R01082; MetaNetX MNXR99705.
- Flavin adenine dinucleotide oxidized + L-malate -> Flavin adenine dinucleotide reduced + Oxaloacetate in the cytosol. (S)-Malate:FAD oxidoreductase, irreversible, encoded by DH58_RS05785 or DH58_RS07015.
- L-malate + Ubiquinone-8 -> Oxaloacetate + Ubiquinol-8 in the cytosol. Malate dehydrogenase (ubiquinone 8 as acceptor) (EC 1.1.5.4), encoded by 931437.3.368_40.peg. MetaNetX MNXR69427.
- L-malate + Menaquinone 8 -> Menaquinol 8 + Oxaloacetate in the cytosol. Malate dehydrogenase (menaquinone 8 as acceptor) (EC 1.1.5.4), encoded by 931437.3.368_40.peg. MetaNetX MNXR26688.
- L-malate + Nicotinamide adenine dinucleotide -> Carbon dioxide + Nicotinamide adenine dinucleotide - reduced + Pyruvate in the cytosol. malic enzyme (NAD) (EC 1.1.1.38), encoded by DH58_RS11755. MetaNetX MNXR3470.
- Ubiquinone-8 + Succinate -> Fumarate + Ubiquinol-8 in the cytosol. succinate dehydrogenase (irreversible) (EC 1.3.5.2), encoded by 931437.3.1926_32.peg or 931437.3.1927_27.peg or 931437.3.1928_28.peg. MetaNetX MNXR69008.
- Menaquinone 8 + Succinate -> Fumarate + Menaquinol 8 in the cytosol. succinate dehydrogenase (irreversible) (menaquinone8), encoded by 931437.3.1926_32.peg or 931437.3.1927_27.peg or 931437.3.1928_28.peg.
- ATP + Coenzyme A + Succinate <-> ADP + hydrogenphosphate + Succinyl-CoA in the cytosol. succinyl-CoA synthetase (ADP-forming) (EC 6.2.1.5), encoded by 931437.3.2024_21.peg or 931437.3.2025_20.peg. MetaNetX MNXR4958.
- dihydrolipoamide + Succinyl-CoA -> S-Succinyldihydrolipoamide + Coenzyme A in the cytosol. succinyl-CoA:enzyme N6-(dihydrolipoyl)lysine S-succinyltransferase, irreversible, encoded by 931437.3.2222_12.peg or 931437.3.2223_11.peg.